A KEGG organism pathway
Organism: Burkholderia thailandensis E444 (Prokaryotes > Bacteria > Betaproteobacteria > Burkholderia) (part 1 of 3)
Derived from the reference map by orthology, which does not show that the pathway is active here.

## Reaction sequence 1
(1) beta-D-Glucose 6-phosphate <=> D-Glucono-1,5-lactone 6-phosphate. beta-D-Glucose 6-phosphate + NADP+ <=> D-Glucono-1,5-lactone 6-phosphate + NADPH + H+ (R02736, EC 1.1.1.363, 1.1.1.49). Catalysed by glucose-6-phosphate 1-dehydrogenase: zwf (BTJ_3315). Alternatively: beta-D-Glucose 6-phosphate + NAD+ <=> D-Glucono-1,5-lactone 6-phosphate + NADH + H+ (R10907, EC 1.1.1.363). Catalysed by glucose-6-phosphate 1-dehydrogenase: zwf.
(2) D-Glucono-1,5-lactone 6-phosphate <=> 6-Phospho-D-gluconate. D-Glucono-1,5-lactone 6-phosphate + H2O <=> 6-Phospho-D-gluconate (R02035, EC 3.1.1.31). Catalysed by 6-phosphogluconolactonase: BTJ_3313; 6-phosphogluconolactonase: BTJ_1437.
(3) 6-Phospho-D-gluconate <=> D-Ribulose 5-phosphate. 6-Phospho-D-gluconate + NADP+ <=> D-Ribulose 5-phosphate + CO2 + NADPH + H+ (R01528, EC 1.1.1.44). Catalysed by 6-phosphogluconate dehydrogenase: gnd (BTJ_4955). Alternatively: 6-Phospho-D-gluconate + NAD+ <=> D-Ribulose 5-phosphate + CO2 + NADH + H+ (R10221, EC 1.1.1.343). Catalysed by 6-phosphogluconate dehydrogenase: gnd.
(4) D-Ribulose 5-phosphate <=> D-Xylulose 5-phosphate (R01529, EC 5.1.3.1). Catalysed by ribulose-phosphate 3-epimerase: rpe (BTJ_2854).
(5) From the product of step 3: D-Ribulose 5-phosphate <=> D-Ribose 5-phosphate. D-Ribose 5-phosphate <=> D-Ribulose 5-phosphate (R01056, EC 5.3.1.6). Catalysed by ribose 5-phosphate isomerase A: rpiA (BTJ_950).
(6) D-Ribose 5-phosphate + D-Xylulose 5-phosphate <=> Sedoheptulose 7-phosphate + D-Glyceraldehyde 3-phosphate. Sedoheptulose 7-phosphate + D-Glyceraldehyde 3-phosphate <=> D-Ribose 5-phosphate + D-Xylulose 5-phosphate (R01641, EC 2.2.1.1). Catalysed by transketolase: tkt (BTJ_2959), BTJ_406, BTJ_407.
(7) Sedoheptulose 7-phosphate + D-Glyceraldehyde 3-phosphate <=> D-Erythrose 4-phosphate + D-Fructose 6-phosphate (R08575, EC 2.2.1.2). Catalysed by transaldolase: tal (BTJ_1450).
(8) D-Erythrose 4-phosphate + D-Xylulose 5-phosphate <=> D-Fructose 6-phosphate + D-Glyceraldehyde 3-phosphate. D-Fructose 6-phosphate + D-Glyceraldehyde 3-phosphate <=> D-Erythrose 4-phosphate + D-Xylulose 5-phosphate (R01067, EC 2.2.1.1). Catalysed by transketolase: tkt, BTJ_406, BTJ_407.
(9) D-Fructose 6-phosphate <=> alpha-D-Glucose 6-phosphate. alpha-D-Glucose 6-phosphate <=> D-Fructose 6-phosphate (R13199, EC 5.3.1.9). Catalysed by glucose-6-phosphate isomerase: BTJ_572.
(10) alpha-D-Glucose 6-phosphate <=> beta-D-Glucose 6-phosphate (R02739, EC 5.3.1.9). Catalysed by glucose-6-phosphate isomerase: BTJ_572.

## Reaction sequence 2
(1) Benzoate <=> (1R,6S)-1,6-Dihydroxycyclohexa-2,4-diene-1-carboxylate. Benzoate + NADH + H+ + Oxygen <=> (1R,6S)-1,6-Dihydroxycyclohexa-2,4-diene-1-carboxylate + NAD+ (R05621, EC 1.14.12.10). Catalysed by benzoate/toluate 1,2-dioxygenase subunit alpha: benA (BTJ_4797); benzoate/toluate 1,2-dioxygenase subunit beta: benB (BTJ_4796); benzoate/toluate 1,2-dioxygenase reductase component: benC (BTJ_4795).
(2) (1R,6S)-1,6-Dihydroxycyclohexa-2,4-diene-1-carboxylate <=> Catechol. (1R,6S)-1,6-Dihydroxycyclohexa-2,4-diene-1-carboxylate + NAD+ <=> Catechol + NADH + CO2 + H+ (R00813, EC 1.3.1.25). Catalysed by dihydroxycyclohexadiene carboxylate dehydrogenase: BTJ_4794.
(3) New starting compound: Toluate <=> cis-1,2-Dihydroxy-4-methylcyclohexa-3,5-diene-1-carboxylate. Toluate + Oxygen + NADH + H+ <=> cis-1,2-Dihydroxy-4-methylcyclohexa-3,5-diene-1-carboxylate + NAD+ (R05290, EC 1.14.12.-). Catalysed by benzoate/toluate 1,2-dioxygenase subunit alpha: benA; benzoate/toluate 1,2-dioxygenase subunit beta: benB; benzoate/toluate 1,2-dioxygenase reductase component: benC.
(4) cis-1,2-Dihydroxy-4-methylcyclohexa-3,5-diene-1-carboxylate <=> 4-Methylcatechol. cis-1,2-Dihydroxy-4-methylcyclohexa-3,5-diene-1-carboxylate + NAD+ <=> 4-Methylcatechol + CO2 + NADH + H+ (R05292, EC 1.3.1.67). Catalysed by dihydroxycyclohexadiene carboxylate dehydrogenase: BTJ_4794.
(5) New starting compound: o-Toluate <=> 1,2-Dihydroxy-6-methylcyclohexa-3,5-dienecarboxylate. o-Toluate + Oxygen + NADH + H+ <=> 1,2-Dihydroxy-6-methylcyclohexa-3,5-dienecarboxylate + NAD+ (R05428, EC 1.14.12.-). Catalysed by benzoate/toluate 1,2-dioxygenase subunit alpha: benA; benzoate/toluate 1,2-dioxygenase subunit beta: benB; benzoate/toluate 1,2-dioxygenase reductase component: benC.
(6) 1,2-Dihydroxy-6-methylcyclohexa-3,5-dienecarboxylate <=> 2,3-Dihydroxytoluene. 1,2-Dihydroxy-6-methylcyclohexa-3,5-dienecarboxylate + NAD+ <=> 2,3-Dihydroxytoluene + NADH + CO2 + H+ (R05314, EC 1.3.1.68). Catalysed by dihydroxycyclohexadiene carboxylate dehydrogenase: BTJ_4794.
(7) New starting compound: m-Methylbenzoate <=> 1,6-Dihydroxy-5-methylcyclohexa-2,4-dienecarboxylate. m-Methylbenzoate + NADH + Oxygen + H+ <=> 1,6-Dihydroxy-5-methylcyclohexa-2,4-dienecarboxylate + NAD+ (R05665, EC 1.14.12.-). Catalysed by benzoate/toluate 1,2-dioxygenase subunit alpha: benA; benzoate/toluate 1,2-dioxygenase subunit beta: benB; benzoate/toluate 1,2-dioxygenase reductase component: benC.
(8) 1,6-Dihydroxy-5-methylcyclohexa-2,4-dienecarboxylate <=> 2,3-Dihydroxytoluene. 1,6-Dihydroxy-5-methylcyclohexa-2,4-dienecarboxylate + NAD+ <=> 2,3-Dihydroxytoluene + CO2 + NADH + H+ (R05309, EC 1.3.1.-). Catalysed by dihydroxycyclohexadiene carboxylate dehydrogenase: BTJ_4794.

## Reaction sequence 3
(1) Oxaloacetate + Propanoyl-CoA <=> 2-Methylcitrate. 2-Methylcitrate + CoA <=> Propanoyl-CoA + Oxaloacetate + H2O (R00931, EC 2.3.3.5). Catalysed by 2-methylcitrate synthase: BTJ_4130.
(2) 2-Methylcitrate <=> 2-Methyl-trans-aconitate. 2-Methylcitrate <=> 2-Methyl-trans-aconitate + H2O (R11263, EC 4.2.1.117). Catalysed by 2-methylcitrate dehydratase (2-methyl-trans-aconitate forming): acnD (BTJ_4129).
(3) 2-Methyl-trans-aconitate <=> (Z)-But-2-ene-1,2,3-tricarboxylate (R11264, EC 5.3.3.-). Catalysed by 2-methylaconitate isomerase: prpF (BTJ_4128).
Alternative to steps 2-3: 2-Methylcitrate <=> (Z)-But-2-ene-1,2,3-tricarboxylate. 2-Methylcitrate <=> (Z)-But-2-ene-1,2,3-tricarboxylate + H2O (R04424, EC 4.2.1.79). Catalysed by 2-methylcitrate dehydratase: BTJ_4181, prpD (BTJ_4979).
(4) (Z)-But-2-ene-1,2,3-tricarboxylate <=> (2S,3R)-3-Hydroxybutane-1,2,3-tricarboxylate. (2S,3R)-3-Hydroxybutane-1,2,3-tricarboxylate <=> (Z)-But-2-ene-1,2,3-tricarboxylate + H2O (R04425, EC 4.2.1.99). Catalysed by aconitate hydratase A / 2-methylisocitrate dehydratase: acnA (BTJ_4978).
(5) (2S,3R)-3-Hydroxybutane-1,2,3-tricarboxylate <=> Succinate. (2S,3R)-3-Hydroxybutane-1,2,3-tricarboxylate <=> Pyruvate + Succinate (R00409, EC 4.1.3.30). Catalysed by isocitrate/methylisocitrate lyase: aceA (BTJ_443); methylisocitrate lyase: prpB (BTJ_4131).
(6) Succinate <=> Fumarate. Quinone + Succinate <=> Hydroquinone + Fumarate (R02164, EC 1.3.5.1). Catalysed by succinate dehydrogenase flavoprotein subunit: sdhA (BTJ_4986); succinate dehydrogenase iron-sulfur subunit: BTJ_4690, BTJ_4987; succinate dehydrogenase cytochrome b subunit: sdhC (BTJ_4984); succinate dehydrogenase membrane anchor subunit: sdhD (BTJ_4985).
(7) Fumarate <=> (S)-Malate. (S)-Malate <=> Fumarate + H2O (R01082, EC 4.2.1.2). Catalysed by fumarate hydratase, class I: BTJ_3950; fumarate hydratase, class II: fumC (BTJ_80).
(8) (S)-Malate <=> Oxaloacetate. (S)-Malate + NAD+ <=> Oxaloacetate + NADH + H+ (R00342, EC 1.1.1.37). Catalysed by malate dehydrogenase: mdh (BTJ_3528), mdh (BTJ_4982).

## Reaction sequence 4
(1) beta-D-Glucose 6-phosphate <=> D-Glucono-1,5-lactone 6-phosphate. Reaction R02736 (zwf), as in step 1 of reaction sequence 1.
(2) D-Glucono-1,5-lactone 6-phosphate <=> 6-Phospho-D-gluconate. Reaction R02035 (BTJ_3313, BTJ_1437), as in step 2 of reaction sequence 1.
(3) 6-Phospho-D-gluconate <=> 2-Dehydro-3-deoxy-6-phospho-D-gluconate. 6-Phospho-D-gluconate <=> 2-Dehydro-3-deoxy-6-phospho-D-gluconate + H2O (R02036, EC 4.2.1.12). Catalysed by phosphogluconate dehydratase: edd (BTJ_2980).
(4) 2-Dehydro-3-deoxy-6-phospho-D-gluconate <=> D-Glyceraldehyde 3-phosphate + Pyruvate (R05605, EC 4.1.2.14). Catalysed by 2-dehydro-3-deoxyphosphogluconate aldolase / (4S)-4-hydroxy-2-oxoglutarate aldolase: eda (BTJ_2981).

## Reaction sequence 5
(1) Sulfate <=> Adenylyl sulfate. ATP + Sulfate <=> Diphosphate + Adenylyl sulfate (R00529, EC 2.7.7.4). Catalysed by sulfate adenylyltransferase subunit 1: cysN (BTJ_1605); sulfate adenylyltransferase subunit 2: cysD (BTJ_1606), BTJ_412.
(2) Adenylyl sulfate <=> 3'-Phosphoadenylyl sulfate. ATP + Adenylyl sulfate <=> ADP + 3'-Phosphoadenylyl sulfate (R00509, EC 2.7.1.25). Catalysed by adenylylsulfate kinase: cysC (BTJ_214), cysC (BTJ_396), cysC (BTJ_4775).
(3) 3'-Phosphoadenylyl sulfate <=> Sulfite. Thioredoxin + 3'-Phosphoadenylyl sulfate <=> Thioredoxin disulfide + Sulfite + Adenosine 3',5'-bisphosphate (R02021, EC 1.8.4.8). Catalysed by phosphoadenosine phosphosulfate reductase: BTJ_1607.
(4) Sulfite <=> Hydrogen sulfide. Hydrogen sulfide + 3 NADP+ + 3 H2O <=> Sulfite + 3 NADPH + 3 H+ (R00858, EC 1.8.1.2). Catalysed by sulfite reductase (NADPH) flavoprotein alpha-component: BTJ_5220, BTJ_5437; sulfite reductase (NADPH) hemoprotein beta-component: BTJ_1609.

## Reaction sequence 6
(1) Catechol <=> cis,cis-Muconate. Catechol + Oxygen <=> cis,cis-Muconate (R00817, EC 1.13.11.1). Catalysed by catechol 1,2-dioxygenase: catA (BTJ_4807).
(2) cis,cis-Muconate <=> (S)-5-Oxo-2,5-dihydrofuran-2-acetate (R06989, EC 5.5.1.1). Catalysed by muconate cycloisomerase: catB (BTJ_4808).
(3) (S)-5-Oxo-2,5-dihydrofuran-2-acetate <=> 2-Oxo-2,3-dihydrofuran-5-acetate (R06990, EC 5.3.3.4). Catalysed by muconolactone D-isomerase: catC (BTJ_4806).
(4) 2-Oxo-2,3-dihydrofuran-5-acetate <=> 3-Oxoadipate. 2-Oxo-2,3-dihydrofuran-5-acetate + H2O <=> 3-Oxoadipate (R02991, EC 3.1.1.24). Catalysed by 3-oxoadipate enol-lactonase: pcaD (BTJ_4370).

## Reaction sequence 7
(1) Nitrate <=> Nitrite. Nitrite + Acceptor + H2O <=> Nitrate + Reduced acceptor (R00798, EC 1.7.99.-). Catalysed by nitrate reductase / nitrite oxidoreductase, alpha subunit: BTJ_259, BTJ_5516; nitrate reductase / nitrite oxidoreductase, beta subunit: narH (BTJ_258), narH (BTJ_5517); assimilatory nitrate reductase catalytic subunit: BTJ_2002; nitrate reductase gamma subunit: narI (BTJ_256), narI (BTJ_5519).
(2) Nitrite <=> Ammonia. Ammonia + 3 NAD+ + 2 H2O <=> Nitrite + 3 NADH + 3 H+ (R00787, EC 1.7.1.15, 1.7.1.4). Catalysed by nitrite reductase (NADH) large subunit: nirB (BTJ_5435); nitrite reductase (NADH) small subunit: nirD (BTJ_5436); nitrite reductase [NAD(P)H] small subunit: nirD (BTJ_2001); nitrite reductase [NAD(P)H] large subunit: nirB (BTJ_2000). Alternatively: Ammonia + 3 NADP+ + 2 H2O <=> Nitrite + 3 NADPH + 3 H+ (R00789, EC 1.7.1.4). Catalysed by nitrite reductase [NAD(P)H] small subunit: nirD; nitrite reductase [NAD(P)H] large subunit: nirB.

## Reaction sequence 8
(1) Anthranilate <=> Catechol. Anthranilate + Oxygen + NADH + H+ <=> Catechol + Ammonia + CO2 + NAD+ (R00823, EC 1.14.12.1). Catalysed by anthranilate 1,2-dioxygenase large subunit: BTJ_4811; anthranilate 1,2-dioxygenase small subunit: BTJ_4812; anthranilate 1,2-dioxygenase ferredoxin component: ndoA (BTJ_4813); anthranilate 1,2-dioxygenase ferredoxin reductase component: BTJ_4814. Alternatively: Anthranilate + Oxygen + NADPH + H+ <=> Catechol + Ammonia + CO2 + NADP+ (R00825, EC 1.14.12.1). Catalysed by anthranilate 1,2-dioxygenase large subunit: BTJ_4811; anthranilate 1,2-dioxygenase small subunit: BTJ_4812; anthranilate 1,2-dioxygenase ferredoxin component: ndoA; anthranilate 1,2-dioxygenase ferredoxin reductase component: BTJ_4814.

## Reaction sequence 9
(1) Acetyl-CoA <=> Acetyl phosphate. Acetyl-CoA + Orthophosphate <=> CoA + Acetyl phosphate (R00230, EC 2.3.1.8). Catalysed by phosphate acetyltransferase: BTJ_4744.
(2) Acetyl phosphate <=> Acetate. ATP + Acetate <=> ADP + Acetyl phosphate (R00315, EC 2.7.2.1). Catalysed by acetate kinase: ackA (BTJ_4743).

## Reaction sequence 10 (genes listed for only part of it)
(1) CO2 + D-Ribulose 1,5-bisphosphate <=> 3-Phospho-D-glycerate. Reaction R00024. No gene is listed for this step.
(2) 3-Phospho-D-glycerate <=> 3-Phospho-D-glyceroyl phosphate. ATP + 3-Phospho-D-glycerate <=> ADP + 3-Phospho-D-glyceroyl phosphate (R01512, EC 2.7.2.3). Catalysed by phosphoglycerate kinase: BTJ_1763.
(3) 3-Phospho-D-glyceroyl phosphate <=> D-Glyceraldehyde 3-phosphate. D-Glyceraldehyde 3-phosphate + Orthophosphate + NAD+ <=> 3-Phospho-D-glyceroyl phosphate + NADH + H+ (R01061, EC 1.2.1.12). Catalysed by glyceraldehyde 3-phosphate dehydrogenase (phosphorylating): gap (BTJ_2960).
(4) D-Glyceraldehyde 3-phosphate <=> Glycerone phosphate (R01015, EC 5.3.1.1). Catalysed by triosephosphate isomerase (TIM): tpiA (BTJ_1350).
(5) D-Glyceraldehyde 3-phosphate + Glycerone phosphate <=> D-Fructose 1,6-bisphosphate. D-Fructose 1,6-bisphosphate <=> Glycerone phosphate + D-Glyceraldehyde 3-phosphate (R01068, EC 4.1.2.13). Catalysed by fructose-bisphosphate aldolase, class II: fba (BTJ_1761).
(6) D-Fructose 1,6-bisphosphate <=> D-Fructose 6-phosphate. D-Fructose 1,6-bisphosphate + H2O <=> D-Fructose 6-phosphate + Orthophosphate (R00762, EC 3.1.3.11). Catalysed by fructose-1,6-bisphosphatase I: BTJ_3370.
(7) D-Fructose 6-phosphate + D-Glyceraldehyde 3-phosphate <=> D-Erythrose 4-phosphate + D-Xylulose 5-phosphate. Reaction R01067 (tkt, BTJ_406, BTJ_407), as in step 8 of reaction sequence 1.
(8) D-Erythrose 4-phosphate + Glycerone phosphate <=> Sedoheptulose 1,7-bisphosphate. Sedoheptulose 1,7-bisphosphate <=> Glycerone phosphate + D-Erythrose 4-phosphate (R01829, EC 4.1.2.13). Catalysed by fructose-bisphosphate aldolase, class II: fba.
(9) From the product of step 7: D-Erythrose 4-phosphate + D-Fructose 6-phosphate <=> Sedoheptulose 7-phosphate + D-Glyceraldehyde 3-phosphate. Reaction R08575 (tal), as in step 7 of reaction sequence 1.
(10) From the product of step 8: Sedoheptulose 1,7-bisphosphate <=> Sedoheptulose 7-phosphate. Reaction R01845. No gene is listed for this step.
(11) Sedoheptulose 7-phosphate + D-Glyceraldehyde 3-phosphate <=> D-Ribose 5-phosphate + D-Xylulose 5-phosphate. Reaction R01641 (tkt, BTJ_406, BTJ_407), as in step 6 of reaction sequence 1.
(12) D-Ribose 5-phosphate <=> D-Ribulose 5-phosphate. Reaction R01056 (rpiA), as in step 5 of reaction sequence 1.
(13) From the product of step 11: D-Xylulose 5-phosphate <=> D-Ribulose 5-phosphate. Reaction R01529 (rpe), as in step 4 of reaction sequence 1.
(14) D-Ribulose 5-phosphate <=> D-Ribulose 1,5-bisphosphate. Reaction R01523. No gene is listed for this step.

## Reaction sequence 11 (genes listed for only part of it)
(1) Acetyl-CoA <=> Pyruvate. Reaction R01196 or R10866. No gene is listed for this step.
(2) Pyruvate <=> Phosphoenolpyruvate. ATP + Pyruvate + H2O <=> AMP + Phosphoenolpyruvate + Orthophosphate (R00199, EC 2.7.9.2). Catalysed by pyruvate, water dikinase: ppsA (BTJ_491).
(3) Phosphoenolpyruvate <=> Oxaloacetate. Orthophosphate + Oxaloacetate <=> H2O + Phosphoenolpyruvate + CO2 (R00345, EC 4.1.1.31). Catalysed by phosphoenolpyruvate carboxylase: BTJ_1552.
(4) Oxaloacetate <=> (S)-Malate. Reaction R00342 (mdh), as in step 8 of reaction sequence 3.
(5) (S)-Malate <=> Fumarate. Reaction R01082 (BTJ_3950, fumC), as in step 7 of reaction sequence 3.
(6) Fumarate <=> Succinate. Reaction R02164 (sdhA, BTJ_4690, BTJ_4987, sdhC, sdhD), as in step 6 of reaction sequence 3.
(7) Succinate <=> Succinyl-CoA. ATP + Succinate + CoA <=> ADP + Orthophosphate + Succinyl-CoA (R00405, EC 6.2.1.5). Catalysed by succinyl-CoA synthetase alpha subunit: sucD (BTJ_1779); succinyl-CoA synthetase beta subunit: sucC (BTJ_1780).
(8) Succinyl-CoA <=> 2-Oxoglutarate. Reaction R01197. No gene is listed for this step.
(9) 2-Oxoglutarate <=> Isocitrate. Isocitrate + NADP+ <=> 2-Oxoglutarate + CO2 + NADPH + H+ (R00267, EC 1.1.1.42). Catalysed by isocitrate dehydrogenase: icd (BTJ_1662).
(10) Isocitrate <=> cis-Aconitate. Isocitrate <=> cis-Aconitate + H2O (R01900, EC 4.2.1.3). Catalysed by aconitate hydratase: acnA.
(11) cis-Aconitate <=> Citrate. Citrate <=> cis-Aconitate + H2O (R01325, EC 4.2.1.3). Catalysed by aconitate hydratase: acnA.
(12) Citrate <=> (3S)-Citryl-CoA. Reaction R01322. No gene is listed for this step.
(13) (3S)-Citryl-CoA <=> Oxaloacetate + Acetyl-CoA. Reaction R00354. No gene is listed for this step.

## Reaction sequence 12 (genes listed for only part of it)
(1) Phenylacetic acid <=> Phenylacetyl-CoA. ATP + Phenylacetic acid + CoA <=> AMP + Diphosphate + Phenylacetyl-CoA (R02539, EC 6.2.1.30). Catalysed by phenylacetate-CoA ligase: paaF (BTJ_2858), paaF (BTJ_5621).
(2) Phenylacetyl-CoA <=> 2-(1,2-Epoxy-1,2-dihydrophenyl)acetyl-CoA. Phenylacetyl-CoA + Oxygen + NADPH + H+ <=> 2-(1,2-Epoxy-1,2-dihydrophenyl)acetyl-CoA + H2O + NADP+ (R09838, EC 1.14.13.149). Catalysed by ring-1,2-phenylacetyl-CoA epoxidase subunit PaaA: BTJ_2662; ring-1,2-phenylacetyl-CoA epoxidase subunit PaaB: BTJ_2661; ring-1,2-phenylacetyl-CoA epoxidase subunit PaaC: BTJ_2660; ring-1,2-phenylacetyl-CoA epoxidase subunit PaaD: paaJ (BTJ_2659); ring-1,2-phenylacetyl-CoA epoxidase subunit PaaE: BTJ_2658.
(3) 2-(1,2-Epoxy-1,2-dihydrophenyl)acetyl-CoA <=> 2-Oxepin-2(3H)-ylideneacetyl-CoA (R09837, EC 5.3.3.18). Catalysed by 2-(1,2-epoxy-1,2-dihydrophenyl)acetyl-CoA isomerase: paaB (BTJ_2860).
(4) 2-Oxepin-2(3H)-ylideneacetyl-CoA <=> 3-Oxo-5,6-dehydrosuberyl-CoA semialdehyde. Reaction R09836. No gene is listed for this step.
(5) 3-Oxo-5,6-dehydrosuberyl-CoA semialdehyde <=> 3-Oxo-5,6-dehydrosuberyl-CoA. Reaction R09820. No gene is listed for this step.
(6) 3-Oxo-5,6-dehydrosuberyl-CoA <=> 5-Carboxy-2-pentenoyl-CoA. 3-Oxo-5,6-dehydrosuberyl-CoA + CoA <=> 5-Carboxy-2-pentenoyl-CoA + Acetyl-CoA (R09839, EC 2.3.1.223). Catalysed by 2-(1,2-epoxy-1,2-dihydrophenyl)acetyl-CoA isomerase: paaB.
(7) 5-Carboxy-2-pentenoyl-CoA <=> (3S)-3-Hydroxyadipyl-CoA. 5-Carboxy-2-pentenoyl-CoA + H2O <=> (3S)-3-Hydroxyadipyl-CoA (R06942, EC 4.2.1.17). Catalysed by enoyl-CoA hydratase: BTJ_2863; 3-hydroxyacyl-CoA dehydrogenase / enoyl-CoA hydratase / 3-hydroxybutyryl-CoA epimerase: BTJ_2364.
(8) (3S)-3-Hydroxyadipyl-CoA <=> 3-Oxoadipyl-CoA. (3S)-3-Hydroxyadipyl-CoA + NAD+ <=> 3-Oxoadipyl-CoA + NADH + H+ (R06941, EC 1.1.1.157, 1.1.1.35). Catalysed by 3-hydroxybutyryl-CoA dehydrogenase: BTJ_4667; 3-hydroxyacyl-CoA dehydrogenase / enoyl-CoA hydratase / 3-hydroxybutyryl-CoA epimerase: BTJ_2364.
(9) 3-Oxoadipyl-CoA <=> Succinyl-CoA. Succinyl-CoA + Acetyl-CoA <=> CoA + 3-Oxoadipyl-CoA (R00829, EC 2.3.1.16, 2.3.1.174). Catalysed by acetyl-CoA acyltransferase: BTJ_1897, BTJ_4066; 3-oxoadipyl-CoA thiolase: pcaF (BTJ_2861).

## Reaction sequence 13
(1) Nitrate <=> Nitrite. Reaction R00798 (BTJ_259, BTJ_5516, narH, BTJ_2002, narI), as in step 1 of reaction sequence 7.
(2) Nitrite <=> Nitric oxide. Nitric oxide + H2O + Ferricytochrome c <=> Nitrite + Ferrocytochrome c + H+ (R00783, EC 1.7.2.1). Catalysed by nitrite reductase (NO-forming): nirK (BTJ_5201), BTJ_5270. Alternatively: Nitric oxide + H2O + Oxidized azurin <=> Nitrite + Reduced azurin + H+ (R00785, EC 1.7.2.1). Catalysed by nitrite reductase (NO-forming): nirK, BTJ_5270.
(3) Nitric oxide <=> Nitrous oxide. 2 Nitric oxide + 2 Ferrocytochrome c + 2 H+ <=> Nitrous oxide + 2 Ferricytochrome c + H2O (R00294, EC 1.7.2.5). Catalysed by nitric oxide reductase subunit B: BTJ_211, BTJ_5271.
(4) Nitrous oxide <=> Nitrogen. Nitrogen + 2 Ferricytochrome c + H2O <=> Nitrous oxide + 2 Ferrocytochrome c + 2 H+ (R02804, EC 1.7.2.4). Catalysed by nitrous-oxide reductase: nosZ (BTJ_762).

## Reaction sequence 14 (genes listed for only part of it)
(1) 3,4-Dihydroxyphenylacetate <=> 2-Hydroxy-5-carboxymethylmuconate semialdehyde. 3,4-Dihydroxyphenylacetate + Oxygen <=> 2-Hydroxy-5-carboxymethylmuconate semialdehyde (R03303, EC 1.13.11.15). Catalysed by 3,4-dihydroxyphenylacetate 2,3-dioxygenase: hpaD (BTJ_3647).
(2) 2-Hydroxy-5-carboxymethylmuconate semialdehyde <=> 5-Carboxymethyl-2-hydroxymuconate. 2-Hydroxy-5-carboxymethylmuconate semialdehyde + NAD+ + H2O <=> 5-Carboxymethyl-2-hydroxymuconate + NADH + H+ (R04418, EC 1.2.1.60). Catalysed by 5-carboxymethyl-2-hydroxymuconic-semialdehyde dehydrogenase: hpaE (BTJ_3648).
(3) 5-Carboxymethyl-2-hydroxymuconate <=> 5-Carboxy-2-oxohept-3-enedioate (R04379, EC 5.3.3.10). Catalysed by 5-carboxymethyl-2-hydroxymuconate isomerase: hpcD (BTJ_3646).
(4) 5-Carboxy-2-oxohept-3-enedioate <=> 2-Hydroxyhepta-2,4-dienedioate. Reaction R04380. No gene is listed for this step.
(5) 2-Hydroxyhepta-2,4-dienedioate <=> 2-Oxohept-3-enedioate. Reaction R04134. No gene is listed for this step.

## Reaction sequence 15 (genes listed for only part of it)
(1) S,S-Dimethyl-beta-propiothetin <=> 3-(Methylthio)propanoate. Reaction R10333. No gene is listed for this step.
(2) 3-(Methylthio)propanoate <=> 3-(Methylthio)propanoyl-CoA. ATP + 3-(Methylthio)propanoate + CoA <=> AMP + Diphosphate + 3-(Methylthio)propanoyl-CoA (R10820, EC 6.2.1.44). Catalysed by 3-(methylthio)propionyl---CoA ligase: BTJ_3601, BTJ_581.
(3) 3-(Methylthio)propanoyl-CoA <=> 3-(Methylthio)acryloyl-CoA. 3-(Methylthio)propanoyl-CoA + Acceptor <=> 3-(Methylthio)acryloyl-CoA + Reduced acceptor (R11130, EC 1.3.99.41). Catalysed by 3-(methylsulfanyl)propanoyl-CoA dehydrogenase: BTJ_1899, BTJ_51.
(4) 3-(Methylthio)acryloyl-CoA <=> Methanethiol + Acetaldehyde. Reaction R10936. No gene is listed for this step.

## Further reactions
Acetyl-CoA <=> Malonyl-CoA. ATP + Acetyl-CoA + HCO3- <=> ADP + Orthophosphate + Malonyl-CoA (R00742, EC 6.4.1.2). Catalysed by acetyl-CoA carboxylase, biotin carboxylase subunit: accC (BTJ_2928); acetyl-CoA carboxylase carboxyl transferase subunit alpha: accA (BTJ_3594), accA (BTJ_387); acetyl-CoA carboxylase carboxyl transferase subunit beta: accD (BTJ_5006); acetyl-CoA carboxylase biotin carboxyl carrier protein: accB (BTJ_2929).
3-Hydroxypropionyl-CoA <=> Propenoyl-CoA. 3-Hydroxypropionyl-CoA <=> Propenoyl-CoA + H2O (R03045, EC 4.2.1.17). Catalysed by enoyl-CoA hydratase: BTJ_2863; 3-hydroxyacyl-CoA dehydrogenase / enoyl-CoA hydratase / 3-hydroxybutyryl-CoA epimerase: BTJ_2364.
Crotonoyl-CoA <=> (S)-3-Hydroxybutanoyl-CoA. (S)-3-Hydroxybutanoyl-CoA <=> Crotonoyl-CoA + H2O (R03026, EC 4.2.1.17). Catalysed by enoyl-CoA hydratase: BTJ_2863; 3-hydroxyacyl-CoA dehydrogenase / enoyl-CoA hydratase / 3-hydroxybutyryl-CoA epimerase: BTJ_2364.
(S)-3-Hydroxybutanoyl-CoA <=> Acetoacetyl-CoA. (S)-3-Hydroxybutanoyl-CoA + NAD+ <=> Acetoacetyl-CoA + NADH + H+ (R01975, EC 1.1.1.35). Catalysed by 3-hydroxyacyl-CoA dehydrogenase / enoyl-CoA hydratase / 3-hydroxybutyryl-CoA epimerase: BTJ_2364; 3-hydroxyacyl-CoA dehydrogenase: BTJ_1898, BTJ_2072, BTJ_582.
Acetoacetyl-CoA <=> Acetyl-CoA. 2 Acetyl-CoA <=> CoA + Acetoacetyl-CoA (R00238, EC 2.3.1.16, 2.3.1.9). Catalysed by acetyl-CoA C-acetyltransferase: BTJ_2120, BTJ_2365, BTJ_584, BTJ_692, BTJ_697; acetyl-CoA acyltransferase: BTJ_1897, BTJ_4066.
2-Hydroxymuconate <=> gamma-Oxalocrotonate (R03966, EC 5.3.2.6). Catalysed by 4-oxalocrotonate tautomerase: dmpI (BTJ_4050), dmpI (BTJ_4655), BTJ_4915.
4-Hydroxy-2-oxopentanoate <=> Pyruvate + Acetaldehyde. Acetaldehyde + Pyruvate <=> 4-Hydroxy-2-oxopentanoate (R00750, EC 4.1.3.39). Catalysed by 4-hydroxy 2-oxovalerate aldolase: dmpG (BTJ_4896).
Acetaldehyde <=> Acetyl-CoA. Acetaldehyde + CoA + NAD+ <=> Acetyl-CoA + NADH + H+ (R00228, EC 1.2.1.10). Catalysed by acetaldehyde dehydrogenase: BTJ_4895.
2-Hydroxy-5-methyl-cis,cis-muconate <=> 2-Oxo-5-methyl-cis-muconate (R05389, EC 5.3.2.6). Catalysed by 4-oxalocrotonate tautomerase: dmpI, BTJ_4915.
Acetoacetyl-CoA <=> (R)-3-Hydroxybutanoyl-CoA. (R)-3-Hydroxybutanoyl-CoA + NADP+ <=> Acetoacetyl-CoA + NADPH + H+ (R01977, EC 1.1.1.36). Catalysed by acetoacetyl-CoA reductase: phbB-1 (BTJ_4786), phbB-1 (BTJ_693).
Oxaloacetate + Acetyl-CoA <=> Citrate. Citrate + CoA <=> Acetyl-CoA + H2O + Oxaloacetate (R00351, EC 2.3.3.1, 2.3.3.5). Catalysed by citrate synthase: gltA (BTJ_4989); 2-methylcitrate synthase: BTJ_4130.
Isocitrate <=> Oxalosuccinate. Isocitrate + NADP+ <=> Oxalosuccinate + NADPH + H+ (R01899, EC 1.1.1.42). Catalysed by isocitrate dehydrogenase: icd.
Oxalosuccinate <=> 2-Oxoglutarate. Oxalosuccinate <=> 2-Oxoglutarate + CO2 (R00268, EC 1.1.1.42). Catalysed by isocitrate dehydrogenase: icd.
2-Oxoglutarate <=> L-Glutamate. L-Glutamate + NADP+ + H2O <=> 2-Oxoglutarate + Ammonia + NADPH + H+ (R00248, EC 1.4.1.13, 1.4.1.3). Catalysed by glutamate dehydrogenase (NAD(P)+): BTJ_2987; glutamate synthase (NADPH) large chain: BTJ_2749; glutamate synthase (NADPH) small chain: gltD (BTJ_2750).
5-Oxopentanoate <=> Glutarate. 5-Oxopentanoate + NAD+ + H2O <=> Glutarate + NADH + H+ (R02401, EC 1.2.1.20). Catalysed by succinate-semialdehyde dehydrogenase / glutarate-semialdehyde dehydrogenase: gabD (BTJ_4056).
Glutarate <=> Glutaryl-CoA. Glutarate + Succinyl-CoA <=> Glutaryl-CoA + Succinate (R13035, EC 2.8.3.-). Catalysed by glutaryl-CoA transferase: BTJ_1090.
Glutaryl-CoA <=> Crotonoyl-CoA. Glutaryl-CoA + Electron-transferring flavoprotein <=> Crotonoyl-CoA + Reduced electron-transferring flavoprotein + CO2 (R02488, EC 1.3.8.6). Catalysed by glutaryl-CoA dehydrogenase: BTJ_3151.
L-Lysine <=> D-Lysine (R00460, EC 5.1.1.10). Catalysed by amino-acid racemase: BTJ_5422.
D-Lysine <=> 6-Amino-2-oxohexanoate (R13034). Catalysed by D-lysine oxidase: BTJ_3752.
Delta1-Piperideine-2-carboxylate <=> L-Pipecolate. L-Pipecolate + NADP+ <=> Delta1-Piperideine-2-carboxylate + NADPH + H+ (R02203, EC 1.5.1.1, 1.5.1.21). Catalysed by delta1-piperideine-2-carboxylate reductase: BTJ_4003; 1-piperideine-2-carboxylate/1-pyrroline-2-carboxylate reductase [NAD(P)H]: BTJ_5685.
L-2-Aminoadipate 6-semialdehyde <=> L-2-Aminoadipate (R13037). Catalysed by L-aminoadipate-semialdehyde dehydrogenase: BTJ_5218.

This pathway is Microbial metabolism in diverse environments - Burkholderia thailandensis E444.
KEGG pathway btj01120
Class: Pathway map
